Valine, leucine, and isoleucine metabolism in an organism or community that the file does not name
Subsystem of iSM517 (mathomics/ecosystem), a genome-scale metabolic model of an organism or community that the file does not name. It holds 18 reactions and 15 genes.
The model file names no subsystems; reactions are grouped by the subsystem or pathway that their identifiers have in BiGG, VMH, KEGG or MetaCyc, so a group may be only a fragment of its pathway.

reaction | equation | compartment | EC | gene rule | PMID
cut_3-isopropylmalate dehydratase | cut_3-Carboxy-2-hydroxy-4-methylpentanoate <-> cut_2-Isopropylmaleate + cut_H2O | cytosol | 4.2.1.33 | B471_RS0105525 and (B471_RS0105965 or B471_RS0105520) | -
cut_2-isopropylmalate hydratase | cut_2-Isopropylmaleate + cut_H2O <-> cut_3-Carboxy-3-hydroxy-4-methylpentanoate | cytosol | 4.2.1.33 | B471_RS0105525 and (B471_RS0105965 or B471_RS0105520) | -
cut_2-isopropylmalate synthase | cut_Acetyl-CoA + cut_H2O + cut_3-Methyl-2-oxobutanoate -> cut_3-Carboxy-3-hydroxy-4-methylpentanoate + cut_H+ + cut_Coenzyme A | cytosol | 2.3.3.13 | B471_RS21670 | -
cut_Ketol-acid reductoisomerase (2,3-dihydroxy-3-methylbutanoate) | cut_Nicotinamide adenine dinucleotide phosphate + cut_(R)-2,3-Dihydroxy-3-methylbutanoate <-> cut_Nicotinamide adenine dinucleotide phosphate - reduced + cut_(S)-2-Acetolactate + cut_H+ | cytosol | 1.1.1.383, 1.1.1.86 | B471_RS0108535 | -
cut_Ketol-acid reductoisomerase (2-Acetolactate) | cut_Nicotinamide adenine dinucleotide phosphate - reduced + cut_(S)-2-Aceto-2-hydroxybutanoate + cut_H+ <-> cut_Nicotinamide adenine dinucleotide phosphate + cut_(R)-2,3-Dihydroxy-3-methylpentanoate | cytosol | 1.1.1.86 | B471_RS0108535 | -
cut_Dihydroxy-acid dehydratase (2,3-dihydroxy-3-methylpentanoate) | cut_(R)-2,3-Dihydroxy-3-methylpentanoate -> cut_H2O + cut_(S)-3-Methyl-2-oxopentanoate | cytosol | 4.2.1.9 | B471_RS0117830 | -
cut_Isoleucine transaminase | cut_2-Oxoglutarate + cut_L-Isoleucine <-> cut_(S)-3-Methyl-2-oxopentanoate + cut_L-Glutamate | cytosol | 2.6.1.42 | B471_RS0109150 or B471_RS0110105 or B471_RS0102340 or B471_RS0106435 | -
cut_Leucine transaminase | cut_2-Oxoglutarate + cut_L-Leucine <-> cut_4-Methyl-2-oxopentanoate + cut_L-Glutamate | cytosol | 2.6.1.42, 2.6.1.6, 2.6.1.67 | B471_RS0109150 or B471_RS0110105 or B471_RS0102340 or B471_RS0106435 | -
cut_L leucine dehydrogenase | cut_L-Leucine + cut_H2O + cut_Nicotinamide adenine dinucleotide <-> cut_4-Methyl-2-oxopentanoate + cut_Nicotinamide adenine dinucleotide - reduced + cut_Ammonium + cut_H+ | cytosol | 1.4.1.9 | B471_RS0101770 | -
cut_Valine dehydrogenase | cut_H2O + cut_L-Valine + cut_Nicotinamide adenine dinucleotide <-> cut_3-Methyl-2-oxobutanoate + cut_Nicotinamide adenine dinucleotide - reduced + cut_Ammonium + cut_H+ | cytosol | 1.4.1.23, 1.4.1.9 | B471_RS0101770 | -
cut_Valine transaminase | cut_2-Oxoglutarate + cut_L-Valine <-> cut_3-Methyl-2-oxobutanoate + cut_L-Glutamate | cytosol | 2.6.1.42, 2.6.1.6 | B471_RS0109150 or B471_RS0110105 or B471_RS0102340 or B471_RS0106435 | -
cut_2-Oxo-4-methyl-3-carboxypentanoate decarboxylation | cut_3-Carboxy-4-methyl-2-oxopentanoate + cut_H+ -> cut_4-Methyl-2-oxopentanoate + cut_CO2 | cytosol | 1.1.1.85 | none (spontaneous) | -
cut_Acetolactate synthase | 2 cut_Pyruvate + cut_H+ -> cut_CO2 + cut_(S)-2-Acetolactate | cytosol | 2.2.1.6 | - | -
cut_2-aceto-2-hydroxybutanoate synthase | cut_2-Oxobutanoate + cut_Pyruvate + cut_H+ -> cut_(S)-2-Aceto-2-hydroxybutanoate + cut_CO2 | cytosol | 2.2.1.6 | B471_RS0108550 | -
cut_3-isopropylmalate dehydrogenase | cut_Nicotinamide adenine dinucleotide + cut_3-Carboxy-2-hydroxy-4-methylpentanoate -> cut_3-Carboxy-4-methyl-2-oxopentanoate + cut_Nicotinamide adenine dinucleotide - reduced + cut_H+ | cytosol | 1.1.1.85 | B471_RS0108545 | -
cut_ACOADH2 | 2 cut_Isobutyryl-CoA + cut_O2 -> 2 cut_H2O + 2 cut_2-Methylprop-2-enoyl-CoA | cytosol | 1.3.99.2 | B471_RS0108385 | -
cut_Dihydroxy-acid dehydratase (2,3-dihydroxy-3-methylbutanoate) | cut_(R)-2,3-Dihydroxy-3-methylbutanoate -> cut_H2O + cut_3-Methyl-2-oxobutanoate | cytosol | 4.2.1.9 | B471_RS0117830 | -
cut_L-threonine deaminase | cut_L-Threonine -> cut_2-Oxobutanoate + cut_Ammonium | cytosol | 4.3.1.19 | B471_RS0107435 | -

Genes: B471_RS0108535, B471_RS0105525, B471_RS0105965, B471_RS0105520, B471_RS21670, B471_RS0108545, B471_RS0101770, B471_RS0108385, B471_RS0109150, B471_RS0110105, B471_RS0102340, B471_RS0106435, B471_RS0108550, B471_RS0117830, B471_RS0107435